Metabolic pathways - Streptomyces alfalfae (part 7 of 9)
KEGG pathway ssia01100
Organism: Streptomyces alfalfae (Prokaryotes > Bacteria > Actinomycetota > Streptomyces)
Genes are placed on KEGG's reference pathway by orthology. The organism may not use every step.

## Further reactions
  D-Glutamate <=> D-Glutamine. D-Glutamine + H2O <=> D-Glutamate + Ammonia (R01579, EC 3.5.1.2). Catalysed by glutaminase: A7J05_01385; phosphoribosylformylglycinamidine synthase subunit PurQ / glutaminase: A7J05_18725.
  (3S)-Citramalyl-CoA <=> (S)-2-Methylmalate. Succinyl-CoA + (S)-2-Methylmalate <=> Succinate + (3S)-Citramalyl-CoA (R03154, EC 2.8.3.22). Catalysed by itaconate CoA-transferase: A7J05_30430.
  trans,trans-Farnesyl diphosphate <=> (1E,4S,5E,7R)-Germacra-1(10),5-dien-11-ol. trans,trans-Farnesyl diphosphate + H2O <=> (1E,4S,5E,7R)-Germacra-1(10),5-dien-11-ol + Diphosphate (R07647, EC 4.2.3.22). Catalysed by germacradienol/geosmin synthase: A7J05_08620.
  5'-Methylthioadenosine <=> 5'-S-Methyl-5'-thioinosine. 5'-Methylthioadenosine + H2O <=> 5'-S-Methyl-5'-thioinosine + Ammonia (R09660, EC 3.5.4.31). Catalysed by 5-methylthioadenosine/S-adenosylhomocysteine deaminase: A7J05_27050, A7J05_28740.
  2-Methylpropanoyl-CoA <=> 2-Methylprop-2-enoyl-CoA. 2-Methylpropanoyl-CoA + Acceptor <=> 2-Methylprop-2-enoyl-CoA + Reduced acceptor (R02661, EC 1.3.8.5, 1.3.8.7). Catalysed by acyl-CoA dehydrogenase: A7J05_03795, A7J05_33345, A7J05_34605; short-chain 2-methylacyl-CoA dehydrogenase: A7J05_23365.
  2-Methylprop-2-enoyl-CoA <=> (S)-3-Hydroxyisobutyryl-CoA. 2-Methylprop-2-enoyl-CoA + H2O <=> (S)-3-Hydroxyisobutyryl-CoA (R04224, EC 4.2.1.17). Catalysed by enoyl-CoA hydratase: A7J05_11550; 3-hydroxyacyl-CoA dehydrogenase / enoyl-CoA hydratase / 3-hydroxybutyryl-CoA epimerase: A7J05_05270.
  (S)-Methylmalonate semialdehyde <=> Propanoyl-CoA. (S)-Methylmalonate semialdehyde + CoA + NAD+ <=> Propanoyl-CoA + CO2 + NADH + H+ (R00935, EC 1.2.1.27). Catalysed by malonate-semialdehyde dehydrogenase (acetylating) / methylmalonate-semialdehyde dehydrogenase: A7J05_23570.
  (S)-Methylmalonate semialdehyde <=> Methylmalonate. (S)-Methylmalonate semialdehyde + NAD+ + H2O <=> Methylmalonate + NADH + H+ (R03869, EC 1.2.1.3). Catalysed by aldehyde dehydrogenase (NAD+): A7J05_14060, A7J05_16370, A7J05_25265, A7J05_28430, A7J05_31765.
  (S)-Methylmalonate semialdehyde <=> L-3-Aminoisobutanoate. L-3-Aminoisobutanoate + 2-Oxoglutarate <=> (S)-Methylmalonate semialdehyde + L-Glutamate (R04188, EC 2.6.1.22). Catalysed by 4-aminobutyrate aminotransferase / (S)-3-amino-2-methylpropionate transaminase / 5-aminovalerate transaminase: A7J05_10570.
  2-Methylpropanoyl-CoA <=> [Dihydrolipoyllysine-residue (2-methylpropanoyl)transferase] S-(2-methylpropanoyl)dihydrolipoyllysine. 2-Methylpropanoyl-CoA + Enzyme N6-(dihydrolipoyl)lysine <=> CoA + [Dihydrolipoyllysine-residue (2-methylpropanoyl)transferase] S-(2-methylpropanoyl)dihydrolipoyllysine (R02662, EC 2.3.1.168). Catalysed by 2-oxoisovalerate dehydrogenase E2 component (dihydrolipoyl transacylase): A7J05_17605, A7J05_17675.
  Phenylpyruvate <=> 2-Hydroxyphenylacetate. Phenylpyruvate + Oxygen <=> 2-Hydroxyphenylacetate + CO2 (R01372, EC 1.13.11.27). Catalysed by 4-hydroxyphenylpyruvate dioxygenase: A7J05_22285.
  2-Phenylacetamide <=> Phenylacetic acid. 2-Phenylacetamide + H2O <=> Phenylacetic acid + Ammonia (R02540, EC 3.5.1.4). Catalysed by amidase: A7J05_03960, A7J05_33610, A7J05_34100.
  Maleylpyruvate <=> 3-Fumarylpyruvate (R03868, EC 5.2.1.4). Catalysed by maleylpyruvate isomerase: A7J05_27180.
  L-Phenylalanine <=> 2-Phenylacetamide. L-Phenylalanine + Oxygen <=> 2-Phenylacetamide + CO2 (R00698, EC 1.11.1.21). Catalysed by catalase-peroxidase: A7J05_02100.
  L-Tyrosine + 3,4-Dihydroxy-L-phenylalanine <=> Dopaquinone. 3,4-Dihydroxy-L-phenylalanine + L-Tyrosine + Oxygen <=> Dopaquinone + 3,4-Dihydroxy-L-phenylalanine + H2O (R02078, EC 1.14.18.1). Catalysed by tyrosinase: A7J05_16930.
  3-(4-Hydroxyphenyl)pyruvate <=> (S)-4-Hydroxymandelate. 3-(4-Hydroxyphenyl)pyruvate + Oxygen <=> (S)-4-Hydroxymandelate + CO2 (R06632, EC 1.13.11.46). Catalysed by 4-hydroxymandelate synthase: A7J05_04105.
  (S)-4-Hydroxymandelate <=> 4-Hydroxyphenylglyoxylate. (S)-4-Hydroxymandelate + Oxygen <=> 4-Hydroxyphenylglyoxylate + Hydrogen peroxide (R06633, EC 1.1.3.46). Catalysed by 4-hydroxymandelate oxidase: A7J05_00250, A7J05_04110, A7J05_36485.
  4-Hydroxyphenylglyoxylate <=> L-4-Hydroxyphenylglycine. 4-Hydroxyphenylglyoxylate + L-Tyrosine <=> L-4-Hydroxyphenylglycine + 3-(4-Hydroxyphenyl)pyruvate (R06626, EC 2.6.1.103). Catalysed by (S)-3,5-dihydroxyphenylglycine transaminase: A7J05_04095.
  Mandelonitrile <=> Prunasin. Prunasin + H2O <=> Mandelonitrile + D-Glucose (R02558, EC 3.2.1.21). Catalysed by beta-glucosidase: A7J05_04520, A7J05_06370; beta-glucosidase: A7J05_22875, A7J05_24415.
  Prunasin <=> Amygdalin. Prunasin + D-Glucose <=> Amygdalin + H2O (R02985, EC 3.2.1.21). Catalysed by beta-glucosidase: A7J05_04520, A7J05_06370; beta-glucosidase: A7J05_22875, A7J05_24415.
  Quercetin <=> Isoquercitrin. Isoquercitrin + H2O <=> Quercetin + beta-D-Glucose (R13065, EC 3.2.1.21). Catalysed by beta-glucosidase: A7J05_04520, A7J05_06370; beta-glucosidase: A7J05_22875, A7J05_24415.
  4-Coumaryl alcohol <=> p-Hydroxyphenyl lignin (R04007, EC 1.11.1.21). Catalysed by catalase-peroxidase: A7J05_02100.
  Coniferyl alcohol <=> Guaiacyl lignin (R02596, EC 1.11.1.21). Catalysed by catalase-peroxidase: A7J05_02100.
  Sinapyl alcohol <=> Syringyl lignin (R03919, EC 1.11.1.21). Catalysed by catalase-peroxidase: A7J05_02100.
  Itaconate <=> Itaconyl-CoA. ATP + Itaconate + CoA <=> ADP + Orthophosphate + Itaconyl-CoA (R02404, EC 6.2.1.5). Catalysed by succinyl-CoA synthetase alpha subunit: A7J05_14545; succinyl-CoA synthetase beta subunit: A7J05_14550.
  Itaconate <=> Itaconyl-CoA. Succinyl-CoA + Itaconate <=> Succinate + Itaconyl-CoA (R02407, EC 2.8.3.-). Catalysed by itaconate CoA-transferase: A7J05_30430.
  2-Deoxy-5-keto-D-gluconic acid 6-phosphate <=> 2-Deoxy-5-keto-D-gluconic acid. 2-Deoxy-5-keto-D-gluconic acid + ATP <=> 2-Deoxy-5-keto-D-gluconic acid 6-phosphate + ADP (R05661, EC 2.7.1.92). Catalysed by 5-dehydro-2-deoxygluconokinase: A7J05_23550.
  D-Fructose 6-phosphate <=> D-Fructose 1,6-bisphosphate. Diphosphate + D-Fructose 6-phosphate <=> Orthophosphate + D-Fructose 1,6-bisphosphate (R00764, EC 2.7.1.90). Catalysed by ATP-dependent phosphofructokinase / diphosphate-dependent phosphofructokinase: A7J05_11720, A7J05_26280, A7J05_32185.
  GTP <=> Guanosine 3'-diphosphate 5'-triphosphate. ATP + GTP <=> AMP + Guanosine 3'-diphosphate 5'-triphosphate (R00429, EC 2.7.6.5). Catalysed by GTP diphosphokinase / guanosine-3',5'-bis(diphosphate) 3'-diphosphatase: A7J05_10110, A7J05_29525.
  Guanosine 3'-diphosphate 5'-triphosphate <=> Guanosine 3',5'-bis(diphosphate). Guanosine 3'-diphosphate 5'-triphosphate + H2O <=> Guanosine 3',5'-bis(diphosphate) + Orthophosphate (R03409, EC 3.6.1.11, 3.6.1.40). Catalysed by exopolyphosphatase / guanosine-5'-triphosphate,3'-diphosphate pyrophosphatase: A7J05_06100, A7J05_16060, A7J05_21255.
  Guanosine 3',5'-bis(diphosphate) <=> GDP. Guanosine 3',5'-bis(diphosphate) + H2O <=> GDP + Diphosphate (R00336, EC 3.1.7.2). Catalysed by GTP diphosphokinase / guanosine-3',5'-bis(diphosphate) 3'-diphosphatase: A7J05_10110, A7J05_29525.
  GDP <=> GTP. GTP + Pyruvate <=> GDP + Phosphoenolpyruvate (R00430, EC 2.7.1.40). Catalysed by pyruvate kinase: A7J05_11735, A7J05_26860.
  GTP <=> 3',5'-Cyclic GMP. GTP <=> 3',5'-Cyclic GMP + Diphosphate (R00434, EC 4.6.1.1). Catalysed by adenylate cyclase: A7J05_13980.
  Guanine <=> GMP. GMP + Diphosphate <=> Guanine + 5-Phospho-alpha-D-ribose 1-diphosphate (R01229, EC 2.4.2.8). Catalysed by hypoxanthine phosphoribosyltransferase: A7J05_16315.
  Xanthine <=> Xanthosine 5'-phosphate. Xanthosine 5'-phosphate + Diphosphate <=> Xanthine + 5-Phospho-alpha-D-ribose 1-diphosphate (R02142, EC 2.4.2.8). Catalysed by hypoxanthine phosphoribosyltransferase: A7J05_16315.
  Xanthosine 5'-phosphate <=> Xanthosine. Xanthosine 5'-phosphate + H2O <=> Xanthosine + Orthophosphate (R02719, EC 3.1.3.5). Catalysed by 5'-nucleotidase: A7J05_19130; 5'-nucleotidase: A7J05_22625.
  Xanthosine <=> Xanthine. Xanthosine + Orthophosphate <=> Xanthine + alpha-D-Ribose 1-phosphate (R02297, EC 2.4.2.1). Catalysed by purine-nucleoside phosphorylase: A7J05_14035.
  dGTP <=> dGMP. dGTP + H2O <=> dGMP + Diphosphate (R01855, EC 3.6.1.-). Catalysed by XTP/dITP diphosphohydrolase: A7J05_22415.
  dGTP <=> Deoxyguanosine. dGTP + H2O <=> Deoxyguanosine + Triphosphate (R01856, EC 3.1.5.1). Catalysed by dGTPase: A7J05_24690.
  Deoxyguanosine <=> dGMP. dGMP + H2O <=> Deoxyguanosine + Orthophosphate (R01968, EC 3.1.3.5). Catalysed by 5'-nucleotidase: A7J05_19130; 5'-nucleotidase: A7J05_22625.
  Deoxyguanosine <=> Guanine. Deoxyguanosine + Orthophosphate <=> Guanine + 2-Deoxy-D-ribose 1-phosphate (R01969, EC 2.4.2.1). Catalysed by purine-nucleoside phosphorylase: A7J05_14035.
  Tetrahydrofolate <=> 10-Formyltetrahydrofolate. 10-Formyltetrahydrofolate + H2O <=> Formate + Tetrahydrofolate (R00944, EC 3.5.1.10). Catalysed by formyltetrahydrofolate deformylase: A7J05_20095.
  Folinic acid <=> 5,10-Methenyltetrahydrofolate. ATP + Folinic acid + H+ <=> ADP + Orthophosphate + 5,10-Methenyltetrahydrofolate (R02301, EC 6.3.3.2). Catalysed by 5-formyltetrahydrofolate cyclo-ligase: A7J05_20730.
  Tetrahydrofolate <=> 10-Formyltetrahydrofolate. L-Methionyl-tRNA + 10-Formyltetrahydrofolate <=> Tetrahydrofolate + N-Formylmethionyl-tRNA (R03940, EC 2.1.2.9). Catalysed by methionyl-tRNA formyltransferase: A7J05_01215, A7J05_03560, A7J05_09980, A7J05_29715.
  Tetrahydrofolate <=> 5,10-Methenyltetrahydrofolate. 5'-Phosphoribosylglycinamide + 5,10-Methenyltetrahydrofolate + H2O <=> 5'-Phosphoribosyl-N-formylglycinamide + Tetrahydrofolate (R04326, EC 2.1.2.2). Catalysed by phosphoribosylglycinamide formyltransferase 1: A7J05_14525.
  Thiosulfate <=> Sulfite. Thiosulfate + Cyanide ion <=> Sulfite + Thiocyanate (R01931, EC 2.8.1.1). Catalysed by thiosulfate/3-mercaptopyruvate sulfurtransferase: A7J05_09765, A7J05_19190.
  Adenylyl sulfate <=> P1,P4-Bis(5'-adenosyl)tetraphosphate. Adenylyl sulfate + ATP <=> Sulfate + P1,P4-Bis(5'-adenosyl)tetraphosphate (R01618, EC 2.7.7.53). Catalysed by ATP adenylyltransferase: A7J05_29440.
  AMP <=> Adenosine. ATP + Adenosine <=> ADP + AMP (R00185, EC 2.7.1.20). Catalysed by adenosine kinase: A7J05_26085.
  Adenosine <=> Adenine. Adenosine + Orthophosphate <=> Adenine + alpha-D-Ribose 1-phosphate (R01561, EC 2.4.2.1). Catalysed by purine-nucleoside phosphorylase: A7J05_14035; purine-nucleoside/S-methyl-5'-thioadenosine phosphorylase / adenosine deaminase: A7J05_26480.
  AMP <=> Adenine. AMP + Diphosphate <=> Adenine + 5-Phospho-alpha-D-ribose 1-diphosphate (R00190, EC 2.4.2.7). Catalysed by adenine phosphoribosyltransferase: A7J05_29520.
  P1,P4-Bis(5'-adenosyl)tetraphosphate <=> ADP. ADP + ATP <=> Orthophosphate + P1,P4-Bis(5'-adenosyl)tetraphosphate (R00126, EC 2.7.7.53). Catalysed by ATP adenylyltransferase: A7J05_29440.
  ATP <=> 3',5'-Cyclic AMP. ATP <=> 3',5'-Cyclic AMP + Diphosphate (R00089, EC 4.6.1.1). Catalysed by adenylate cyclase: A7J05_13980.
  3',5'-Cyclic AMP <=> AMP. 3',5'-Cyclic AMP + H2O <=> AMP (R00191, EC 3.1.4.53). Catalysed by 3',5'-cyclic-AMP phosphodiesterase: A7J05_25885.
  dATP <=> dADP. dATP + Pyruvate <=> dADP + Phosphoenolpyruvate (R01138, EC 2.7.1.40). Catalysed by pyruvate kinase: A7J05_11735, A7J05_26860.
  dADP <=> dAMP. ATP + dAMP <=> ADP + dADP (R01547, EC 2.7.4.3). Catalysed by adenylate kinase: A7J05_14925.
  dAMP <=> Deoxyadenosine. dAMP + H2O <=> Deoxyadenosine + Orthophosphate (R02088, EC 3.1.3.5). Catalysed by 5'-nucleotidase: A7J05_19130; 5'-nucleotidase: A7J05_22625.
  Deoxyadenosine <=> Deoxyinosine. Deoxyadenosine + H2O <=> Deoxyinosine + Ammonia (R02556, EC 3.5.4.4). Catalysed by adenosine deaminase: A7J05_14110, A7J05_15150.
  Deoxyadenosine <=> Adenine. Deoxyadenosine + Orthophosphate <=> Adenine + 2-Deoxy-D-ribose 1-phosphate (R02557, EC 2.4.2.1). Catalysed by purine-nucleoside phosphorylase: A7J05_14035.
  Methanesulfonic acid <=> Sulfite. Methanesulfonic acid + Reduced FMN + Oxygen <=> FMN + Sulfite + H2O + Formaldehyde (R10206, EC 1.14.14.34, 1.14.14.5). Catalysed by FMN reductase: A7J05_00780, A7J05_15825.
  L-Methionine <=> Methanethiol. L-Methionine + H2O <=> Methanethiol + Ammonia + 2-Oxobutanoate (R00654, EC 4.4.1.11). Catalysed by methionine-gamma-lyase: A7J05_31930.
  Cob(I)yrinate a,c diamide <=> Adenosyl cobyrinate a,c diamide. Cob(I)yrinate a,c diamide + ATP <=> Adenosyl cobyrinate a,c diamide + Triphosphate (R05220, EC 2.5.1.17). Catalysed by cob(I)alamin adenosyltransferase: A7J05_11940; cob(I)alamin adenosyltransferase: A7J05_27645.
  1-(5'-Phosphoribosyl)-5-amino-4-imidazolecarboxamide <=> 5-Amino-4-imidazolecarboxyamide. 1-(5'-Phosphoribosyl)-5-amino-4-imidazolecarboxamide + Diphosphate <=> 5-Amino-4-imidazolecarboxyamide + 5-Phospho-alpha-D-ribose 1-diphosphate (R04378, EC 2.4.2.7). Catalysed by adenine phosphoribosyltransferase: A7J05_29520.
  Inosine <=> Hypoxanthine. Inosine + H2O <=> Hypoxanthine + D-Ribose (R01770, EC 3.2.2.2). Catalysed by inosine/uridine nucleosidase: rihB (A7J05_02395).
  Hypoxanthine <=> Adenine. Adenine + H2O <=> Hypoxanthine + Ammonia (R01244, EC 3.5.4.2). Catalysed by adenine deaminase: A7J05_24340.
  Hypoxanthine <=> Deoxyinosine. Deoxyinosine + Orthophosphate <=> Hypoxanthine + 2-Deoxy-D-ribose 1-phosphate (R02748, EC 2.4.2.1). Catalysed by purine-nucleoside phosphorylase: A7J05_14035.
  IMP <=> Hypoxanthine. IMP + Diphosphate <=> Hypoxanthine + 5-Phospho-alpha-D-ribose 1-diphosphate (R01132, EC 2.4.2.8). Catalysed by hypoxanthine phosphoribosyltransferase: A7J05_16315.
  IMP <=> GMP. IMP + Ammonia + NADP+ <=> GMP + NADPH + H+ (R01134, EC 1.7.1.7). Catalysed by GMP reductase: A7J05_29740.
  Dimethylallyl diphosphate <=> tRNA containing 6-isopentenyladenosine. Dimethylallyl diphosphate + tRNA adenine <=> Diphosphate + tRNA containing 6-isopentenyladenosine (R01122, EC 2.5.1.75). Catalysed by tRNA dimethylallyltransferase: A7J05_10125.
  3-Methyl-2-oxobutanoic acid <=> L-Valine. L-Valine + Pyruvate <=> 3-Methyl-2-oxobutanoic acid + L-Alanine (R01215, EC 2.6.1.66). Catalysed by valine--pyruvate aminotransferase: A7J05_34685; alanine-synthesizing transaminase: A7J05_07735, A7J05_13760.
  3-Methyl-2-oxobutanoic acid <=> L-Valine. L-Valine + H2O + NAD+ <=> 3-Methyl-2-oxobutanoic acid + Ammonia + NADH + H+ (R01434, EC 1.4.1.23). Catalysed by valine dehydrogenase (NAD+): A7J05_18770.
  3-Methyl-2-oxobutanoic acid <=> [Dihydrolipoyllysine-residue (2-methylpropanoyl)transferase] S-(2-methylpropanoyl)dihydrolipoyllysine. 3-Methyl-2-oxobutanoic acid + Enzyme N6-(lipoyl)lysine <=> [Dihydrolipoyllysine-residue (2-methylpropanoyl)transferase] S-(2-methylpropanoyl)dihydrolipoyllysine + CO2 (R01701, EC 1.2.4.4). Catalysed by 2-oxoisovalerate dehydrogenase E1 component subunit alpha: A7J05_17615, A7J05_17685; 2-oxoisovalerate dehydrogenase E1 component subunit beta: A7J05_17610, A7J05_17680.
  2-Oxobutanoate <=> 2-(alpha-Hydroxypropyl)thiamine diphosphate. 2-Oxobutanoate + Thiamin diphosphate <=> 2-(alpha-Hydroxypropyl)thiamine diphosphate + CO2 (R10996, EC 1.2.4.4). Catalysed by 2-oxoisovalerate dehydrogenase E1 component subunit alpha: A7J05_17615, A7J05_17685; 2-oxoisovalerate dehydrogenase E1 component subunit beta: A7J05_17610, A7J05_17680.
  2-(alpha-Hydroxypropyl)thiamine diphosphate <=> Enzyme N6-(S-propyldihydrolipoyl)lysine. 2-(alpha-Hydroxypropyl)thiamine diphosphate + Enzyme N6-(lipoyl)lysine <=> Enzyme N6-(S-propyldihydrolipoyl)lysine + Thiamin diphosphate (R10997, EC 1.2.4.4). Catalysed by 2-oxoisovalerate dehydrogenase E1 component subunit alpha: A7J05_17615, A7J05_17685; 2-oxoisovalerate dehydrogenase E1 component subunit beta: A7J05_17610, A7J05_17680.
  (S)-3-Methyl-2-oxopentanoic acid <=> [Dihydrolipoyllysine-residue (2-methylpropanoyl)transferase] S-(2-methylbutanoyl)dihydrolipoyllysine. (S)-3-Methyl-2-oxopentanoic acid + Enzyme N6-(lipoyl)lysine <=> [Dihydrolipoyllysine-residue (2-methylpropanoyl)transferase] S-(2-methylbutanoyl)dihydrolipoyllysine + CO2 (R04225, EC 1.2.4.4). Catalysed by 2-oxoisovalerate dehydrogenase E1 component subunit alpha: A7J05_17615, A7J05_17685; 2-oxoisovalerate dehydrogenase E1 component subunit beta: A7J05_17610, A7J05_17680.
  (S)-2-Methylbutanoyl-CoA <=> [Dihydrolipoyllysine-residue (2-methylpropanoyl)transferase] S-(2-methylbutanoyl)dihydrolipoyllysine. (S)-2-Methylbutanoyl-CoA + Enzyme N6-(dihydrolipoyl)lysine <=> CoA + [Dihydrolipoyllysine-residue (2-methylpropanoyl)transferase] S-(2-methylbutanoyl)dihydrolipoyllysine (R03174, EC 2.3.1.168). Catalysed by 2-oxoisovalerate dehydrogenase E2 component (dihydrolipoyl transacylase): A7J05_17605, A7J05_17675.
  alpha-D-Glucose <=> D-Fructose (R00878, EC 5.3.1.5). Catalysed by xylose isomerase: A7J05_31595.
  D-Fructose <=> D-Fructose 6-phosphate. ATP + D-Fructose <=> ADP + D-Fructose 6-phosphate (R00760, EC 2.7.1.4). Catalysed by fructokinase: A7J05_27195.
  D-Fructose 1-phosphate <=> Glycerone phosphate. D-Fructose 1-phosphate <=> Glycerone phosphate + D-Glyceraldehyde (R02568, EC 4.1.2.13). Catalysed by fructose-bisphosphate aldolase, class II: A7J05_17230, A7J05_19615, A7J05_33025.
  D-Fructose 1-phosphate <=> D-Fructose 1,6-bisphosphate. ATP + D-Fructose 1-phosphate <=> ADP + D-Fructose 1,6-bisphosphate (R13203, EC 2.7.1.56). Catalysed by 1-phosphofructokinase: A7J05_20655.
  D-Fructose <=> D-Fructose 1-phosphate. Protein N(pi)-phospho-L-histidine + D-Fructose <=> Protein histidine + D-Fructose 1-phosphate (R03232, EC 2.7.1.202). Catalysed by fructose PTS system EIIBC or EIIC component: A7J05_20660.
  alpha-D-Glucose <=> beta-D-Glucose (R01602, EC 5.1.3.3). Catalysed by aldose 1-epimerase: A7J05_06335, A7J05_17240, A7J05_24940.
  beta-D-Glucose <=> beta-D-Glucose 6-phosphate. ATP + beta-D-Glucose <=> ADP + beta-D-Glucose 6-phosphate (R01600, EC 2.7.1.2). Catalysed by glucokinase: A7J05_07600, A7J05_19630, A7J05_26245.
  beta-D-Glucose <=> beta-D-Glucose 6-phosphate. Polyphosphate + beta-D-Glucose <=> Polyphosphate + beta-D-Glucose 6-phosphate (R02187, EC 2.7.1.63). Catalysed by polyphosphate glucokinase: A7J05_13485.
  alpha-D-Glucose 6-phosphate <=> alpha-D-Glucose. Protein N(pi)-phospho-L-histidine + D-Glucose <=> Protein histidine + alpha-D-Glucose 6-phosphate (R02738, EC 2.7.1.199). Catalysed by sugar PTS system EIIA component: A7J05_30110; maltose/glucose PTS system EIICB component: A7J05_32820.
  CTP <=> CMP. CTP + H2O <=> CMP + Diphosphate (R00515, EC 3.6.1.-). Catalysed by nucleoside triphosphate pyrophosphatase: A7J05_14000.
  CMP <=> Cytidine. CMP + H2O <=> Cytidine + Orthophosphate (R00511, EC 3.1.3.5). Catalysed by 5'-nucleotidase: A7J05_19130; 5'-nucleotidase: A7J05_22625.
  Cytidine <=> Uridine. Cytidine + H2O <=> Uridine + Ammonia (R01878, EC 3.5.4.5). Catalysed by cytidine deaminase: A7J05_14150.
  Uridine <=> Uracil. Uridine + H2O <=> Uracil + D-Ribose (R01080, EC 3.2.2.3). Catalysed by inosine/uridine nucleosidase: rihB.
  Uracil <=> Cytosine. Cytosine + H2O <=> Uracil + Ammonia (R00974, EC 3.5.4.1). Catalysed by cytosine/creatinine deaminase: A7J05_15195.
  CDP <=> CMP. ATP + CMP <=> ADP + CDP (R00512, EC 2.7.4.25). Catalysed by CMP/dCMP kinase: A7J05_28160.
  dCTP <=> dUTP. dCTP + H2O <=> dUTP + Ammonia (R02325, EC 3.5.4.13). Catalysed by dCTP deaminase: A7J05_17365.
  dUDP <=> dUMP. ATP + dUMP <=> ADP + dUDP (R02098, EC 2.7.4.9). Catalysed by dTMP kinase: A7J05_16625.
  Cadaverine <=> 5-Aminopentanal. Cadaverine + H2O + Oxygen <=> 5-Aminopentanal + Ammonia + Hydrogen peroxide (R06740, EC 1.4.3.21). Catalysed by primary-amine oxidase: A7J05_08570.
  L-Serine <=> Dehydroalanine. L-Serine <=> Dehydroalanine + H2O (R00590, EC 4.3.1.17). Catalysed by L-serine dehydratase: A7J05_11485.
  L-Serine <=> L-Cysteine. L-Serine + Hydrogen sulfide <=> L-Cysteine + H2O (R00891, EC 4.2.1.22). Catalysed by cystathionine beta-synthase: A7J05_21330.
  L-Serine <=> 5,10-Methylenetetrahydromethanopterin. L-Serine + 5,6,7,8-Tetrahydromethanopterin <=> 5,10-Methylenetetrahydromethanopterin + Glycine + H2O (R09099, EC 2.1.2.1). Catalysed by glycine hydroxymethyltransferase: A7J05_11480, A7J05_12020.
  D-Glycerate <=> 2-Hydroxy-3-oxopropanoate. D-Glycerate + NAD+ <=> 2-Hydroxy-3-oxopropanoate + NADH + H+ (R01745, EC 1.1.1.60). Catalysed by 2-hydroxy-3-oxopropionate reductase: A7J05_07870.
  D-Glycerate <=> 2-Hydroxy-3-oxopropanoate. D-Glycerate + NADP+ <=> 2-Hydroxy-3-oxopropanoate + NADPH + H+ (R01747, EC 1.1.1.60). Catalysed by 2-hydroxy-3-oxopropionate reductase: A7J05_07870.
  Chitin <=> N-Acetyl-D-glucosamine. Chitin + H2O <=> N-Acetyl-D-glucosamine + Chitin (R01206, EC 3.2.1.14). Catalysed by chitinase: A7J05_11960, A7J05_29795, A7J05_29870.
  Chitosan <=> D-Glucosaminide. Chitosan + H2O <=> D-Glucosaminide + Chitosan (R02833, EC 3.2.1.132). Catalysed by chitosanase: A7J05_07810.
  Chitin <=> Chitobiose. Chitin + H2O <=> Chitobiose + Chitin (R02334, EC 3.2.1.14). Catalysed by chitinase: A7J05_11960, A7J05_29795, A7J05_29870.
  Chitobiose <=> N-Acetyl-D-glucosamine. Chitobiose + H2O <=> 2 N-Acetyl-D-glucosamine (R00022, EC 3.2.1.52). Catalysed by beta-N-acetylhexosaminidase: A7J05_05800, A7J05_12505, A7J05_23470; hexosaminidase: A7J05_14295, A7J05_22200, A7J05_23355.
  Uroporphyrinogen I <=> Coproporphyrinogen I. Uroporphyrinogen I <=> Coproporphyrinogen I + 4 CO2 (R04972, EC 4.1.1.37). Catalysed by uroporphyrinogen decarboxylase: A7J05_08865.
  Protoporphyrin <=> Magnesium protoporphyrin. ATP + Protoporphyrin + Magnesium cation + H2O <=> ADP + Orthophosphate + Magnesium protoporphyrin + 2 H+ (R03877, EC 6.6.1.1). Catalysed by magnesium chelatase subunit D: A7J05_27650.
  Heme <=> Heme O. Heme + H2O + trans,trans-Farnesyl diphosphate <=> Heme O + Diphosphate (R07411, EC 2.5.1.141). Catalysed by heme o synthase: A7J05_27305.
  Heme O <=> Heme A. Heme O + H2O + 2 Acceptor <=> Heme A + 2 Reduced acceptor (R07412, EC 1.17.99.9). Catalysed by heme a synthase: A7J05_27320.
  Hydroxyproline <=> L-1-Pyrroline-3-hydroxy-5-carboxylate. Hydroxyproline + NAD+ <=> L-1-Pyrroline-3-hydroxy-5-carboxylate + NADH + H+ (R03291, EC 1.5.1.2). Catalysed by pyrroline-5-carboxylate reductase: A7J05_16030, A7J05_32790.
  Hydroxyproline <=> L-1-Pyrroline-3-hydroxy-5-carboxylate. Hydroxyproline + NADP+ <=> L-1-Pyrroline-3-hydroxy-5-carboxylate + NADPH + H+ (R03293, EC 1.5.1.2). Catalysed by pyrroline-5-carboxylate reductase: A7J05_16030, A7J05_32790.
  L-Proline <=> D-Proline (R01255, EC 5.1.1.4). Catalysed by proline racemase: A7J05_05840.
  UMP <=> UTP. UTP + H2O <=> UMP + Diphosphate (R00662, EC 3.6.1.-). Catalysed by nucleoside triphosphate pyrophosphatase: A7J05_14000.
  UMP <=> Uridine. UMP + H2O <=> Uridine + Orthophosphate (R00963, EC 3.1.3.5). Catalysed by 5'-nucleotidase: A7J05_19130; 5'-nucleotidase: A7J05_22625.
  UMP <=> Uracil. UMP + Diphosphate <=> Uracil + 5-Phospho-alpha-D-ribose 1-diphosphate (R00966, EC 2.4.2.9). Catalysed by uracil phosphoribosyltransferase: A7J05_18540; pyrimidine operon attenuation protein / uracil phosphoribosyltransferase: A7J05_29640.
  Riboflavin <=> FMN. FMN + H2O <=> Riboflavin + Orthophosphate (R00548, EC 3.1.3.102, 3.1.3.2). Catalysed by tartrate-resistant acid phosphatase type 5: A7J05_04510; FMN hydrolase / 5-amino-6-(5-phospho-D-ribitylamino)uracil phosphatase: A7J05_20445, A7J05_30660.
  Thiamin diphosphate <=> Thiamin monophosphate. Thiamin diphosphate + H2O <=> Thiamin monophosphate + Orthophosphate (R00615, EC 3.6.1.-). Catalysed by ribosome biogenesis GTPase / thiamine phosphate phosphatase: A7J05_12620.
  Thiamin diphosphate <=> Thiamin triphosphate. Thiamin diphosphate + ADP <=> Thiamin triphosphate + AMP (R11319, EC 2.7.4.3). Catalysed by adenylate kinase: A7J05_14925.
  1-Phosphatidyl-D-myo-inositol <=> Inositol 1-phosphate. 1-Phosphatidyl-D-myo-inositol + H2O <=> Inositol 1-phosphate + 1,2-Diacyl-sn-glycerol (R03332, EC 3.1.4.3, 4.6.1.13). Catalysed by phospholipase C: A7J05_05580, A7J05_11335; 1-phosphatidylinositol phosphodiesterase: A7J05_02995.
  Inositol 1-phosphate <=> myo-Inositol. Inositol 1-phosphate + H2O <=> myo-Inositol + Orthophosphate (R01185, EC 3.1.3.25). Catalysed by myo-inositol-1(or 4)-monophosphatase: A7J05_01885, A7J05_09735.
  myo-Inositol <=> 2,4,6/3,5-Pentahydroxycyclohexanone. myo-Inositol + NAD+ <=> 2,4,6/3,5-Pentahydroxycyclohexanone + NADH + H+ (R01183, EC 1.1.1.18). Catalysed by myo-inositol 2-dehydrogenase / D-chiro-inositol 1-dehydrogenase: A7J05_03350, A7J05_07630.
  2,4,6/3,5-Pentahydroxycyclohexanone <=> 3D-3,5/4-Trihydroxycyclohexane-1,2-dione. 2,4,6/3,5-Pentahydroxycyclohexanone <=> 3D-3,5/4-Trihydroxycyclohexane-1,2-dione + H2O (R02782, EC 4.2.1.44). Catalysed by inosose dehydratase: A7J05_23545.
  3D-3,5/4-Trihydroxycyclohexane-1,2-dione <=> 5-Deoxy-D-glucuronate. 3D-3,5/4-Trihydroxycyclohexane-1,2-dione + H2O <=> 5-Deoxy-D-glucuronate (R08603, EC 3.7.1.22). Catalysed by 3D-(3,5/4)-trihydroxycyclohexane-1,2-dione acylhydrolase (decyclizing): A7J05_23565.
  5-Deoxy-D-glucuronate <=> 2-Deoxy-5-keto-D-gluconic acid (R08503, EC 5.3.1.30). Catalysed by 5-deoxy-glucuronate isomerase: A7J05_23560.
  1-Phosphatidyl-D-myo-inositol <=> Phosphatidyl-myo-inositol monomannoside. GDP-D-mannose + 1-Phosphatidyl-D-myo-inositol <=> GDP + Phosphatidyl-myo-inositol monomannoside (R12038, EC 2.4.1.345). Catalysed by phosphatidyl-myo-inositol alpha-mannosyltransferase: A7J05_29465.
  Triacylated phosphatidyl-myo-inositol monomannoside <=> Triacylated phosphatidyl-myo-inositol dimannoside. GDP-D-mannose + Triacylated phosphatidyl-myo-inositol monomannoside <=> GDP + Triacylated phosphatidyl-myo-inositol dimannoside (R12041, EC 2.4.1.346). Catalysed by phosphatidyl-myo-inositol dimannoside synthase: A7J05_26215.
  Phosphatidyl-myo-inositol monomannoside <=> Phosphatidyl-myo-inositol dimannoside. GDP-D-mannose + Phosphatidyl-myo-inositol monomannoside <=> GDP + Phosphatidyl-myo-inositol dimannoside (R12040, EC 2.4.1.346). Catalysed by phosphatidyl-myo-inositol dimannoside synthase: A7J05_26215.
  Menaquinone <=> Menaquinol. Menaquinone + H+ + NADH <=> Menaquinol + NAD+ (R02964, EC 1.6.5.2). Catalysed by NAD(P)H dehydrogenase (quinone): A7J05_03010; NAD(P)H dehydrogenase (quinone): A7J05_15320.
  2-Polyprenyl-6-methoxy-1,4-benzoquinone <=> 2-Polyprenyl-3-methyl-6-methoxy-1,4-benzoquinone. 2-Polyprenyl-6-methoxy-1,4-benzoquinone + S-Adenosyl-L-methionine <=> 2-Polyprenyl-3-methyl-6-methoxy-1,4-benzoquinone + S-Adenosyl-L-homocysteine (R08774). Catalysed by demethylmenaquinone methyltransferase / 2-methoxy-6-polyprenyl-1,4-benzoquinol methylase: A7J05_15490.
  Links Ubiquinol and Ubiquinone. 2 Ubiquinol + Oxygen + 4 H+ <=> 2 Ubiquinone + 2 H2O + 4 H+ (R11325, EC 7.1.1.7). Catalysed by cytochrome bd ubiquinol oxidase subunit I: A7J05_18180; cytochrome bd ubiquinol oxidase subunit II: A7J05_18185.
  L-Homocysteine <=> L-Methionine. S-Methyl-L-methionine + L-Homocysteine <=> 2 L-Methionine (R11063, EC 2.1.1.10). Catalysed by homocysteine S-methyltransferase: A7J05_30570.
  meso-2,6-Diaminoheptanedioate <=> UDP-N-acetylmuramoyl-L-alanyl-gamma-D-glutamyl-meso-2,6-diaminopimelate. ATP + UDP-N-acetylmuramoyl-L-alanyl-D-glutamate + meso-2,6-Diaminoheptanedioate <=> ADP + Orthophosphate + UDP-N-acetylmuramoyl-L-alanyl-gamma-D-glutamyl-meso-2,6-diaminopimelate (R02788, EC 6.3.2.13). Catalysed by UDP-N-acetylmuramoyl-L-alanyl-D-glutamate--2,6-diaminopimelate ligase: A7J05_26440.
  UDP-N-acetylmuramoyl-L-alanyl-gamma-D-glutamyl-meso-2,6-diaminopimelate <=> UDP-N-acetylmuramoyl-L-alanyl-D-glutamyl-6-carboxy-L-lysyl-D-alanyl-D-alanine. ATP + UDP-N-acetylmuramoyl-L-alanyl-gamma-D-glutamyl-meso-2,6-diaminopimelate + D-Alanyl-D-alanine <=> ADP + Orthophosphate + UDP-N-acetylmuramoyl-L-alanyl-D-glutamyl-6-carboxy-L-lysyl-D-alanyl-D-alanine (R04617, EC 6.3.2.10). Catalysed by UDP-N-acetylmuramoyl-tripeptide--D-alanyl-D-alanine ligase: A7J05_26445.
  UDP-N-acetylmuramoyl-L-alanyl-D-glutamyl-6-carboxy-L-lysyl-D-alanyl-D-alanine <=> Undecaprenyl-diphospho-N-acetylmuramoyl-L-alanyl-D-glutamyl-meso-2,6-diaminopimeloyl-D-alanyl-D-alanine. UDP-N-acetylmuramoyl-L-alanyl-D-glutamyl-6-carboxy-L-lysyl-D-alanyl-D-alanine + di-trans,poly-cis-Undecaprenyl phosphate <=> UMP + Undecaprenyl-diphospho-N-acetylmuramoyl-L-alanyl-D-glutamyl-meso-2,6-diaminopimeloyl-D-alanyl-D-alanine (R05630, EC 2.7.8.13). Catalysed by phospho-N-acetylmuramoyl-pentapeptide-transferase: A7J05_26450.
  Undecaprenyl-diphospho-N-acetylmuramoyl-L-alanyl-D-glutamyl-meso-2,6-diaminopimeloyl-D-alanyl-D-alanine <=> Undecaprenyl-diphospho-N-acetylmuramoyl-(N-acetylglucosamine)-L-alanyl-D-glutamyl-meso-2,6-diaminopimeloyl-D-alanyl-D-alanine. Undecaprenyl-diphospho-N-acetylmuramoyl-L-alanyl-D-glutamyl-meso-2,6-diaminopimeloyl-D-alanyl-D-alanine + UDP-N-acetyl-alpha-D-glucosamine <=> Undecaprenyl-diphospho-N-acetylmuramoyl-(N-acetylglucosamine)-L-alanyl-D-glutamyl-meso-2,6-diaminopimeloyl-D-alanyl-D-alanine + UDP (R05032, EC 2.4.1.227). Catalysed by UDP-N-acetylglucosamine--N-acetylmuramyl-(pentapeptide) pyrophosphoryl-undecaprenol N-acetylglucosamine transferase: A7J05_26465.
  Sucrose <=> D-Glucose + D-Fructose. Sucrose + H2O <=> D-Fructose + D-Glucose (R00801, EC 3.2.1.20). Catalysed by alpha-glucosidase: A7J05_03415, A7J05_25770, A7J05_30090.
  UDP-glucose <=> alpha,alpha'-Trehalose 6-phosphate. UDP-glucose + alpha-D-Glucose 6-phosphate <=> UDP + alpha,alpha'-Trehalose 6-phosphate (R02737, EC 2.4.1.15). Catalysed by trehalose 6-phosphate synthase: A7J05_19655.
  alpha,alpha'-Trehalose 6-phosphate <=> alpha,alpha-Trehalose. alpha,alpha'-Trehalose 6-phosphate + H2O <=> alpha,alpha-Trehalose + Orthophosphate (R02778, EC 3.1.3.12). Catalysed by trehalose 6-phosphate phosphatase: A7J05_19650.
